Pyrimidine metabolism in an organism or community that the file does not name
Subsystem of PC9.15_draft (dr-richard-barker/Myco_tissue_RNAseq), a genome-scale metabolic model of an organism or community that the file does not name. It holds 34 reactions and 51 genes.
The model file names no subsystems; reactions are grouped by the subsystem or pathway that their identifiers have in BiGG, VMH, KEGG or MetaCyc, so a group may be only a fragment of its pathway.

1. ATP:2'-deoxy-5-hydroxymethylcytidine-5'-diphosphate phosphotransferase (rxn00107), EC 2.7.4.6
   2'-Deoxy-5-hydroxymethylcytidine-5'-diphosphate + ATP <=> 2'-Deoxy-5-hydroxymethylcytidine-5'-triphosphate + ADP  (cytosol)
   Genes: KAJ8699651.1

2. UDP phosphohydrolase (rxn00116), EC 3.6.1.5, 3.6.1.6
   UDP + H2O => UMP + Phosphate + 2 H+  (cytosol)
   Genes: KAJ8700432.1 or KAJ8700433.1

3. ATP:UDP phosphotransferase (rxn00117), EC 2.7.4.6
   ATP + UDP <=> UTP + ADP  (cytosol)
   Genes: KAJ8699651.1

4. UTP phosphohydrolase (rxn00120), EC 3.6.1.15, 3.6.1.39, 3.6.1.5
   H2O + UTP => Phosphate + UDP + H+  (cytosol)
   Genes: KAJ8700432.1 or KAJ8700433.1

5. UTP:ammonia ligase(ADP-forming) (rxn00410), EC 6.3.4.2
   ATP + NH3 + UTP => ADP + Phosphate + CTP + 2 H+  (cytosol)
   Genes: KAJ8692528.1 or KAJ8692529.1

6. CTP phosphohydrolase (rxn00408), EC 3.6.1.15, 3.6.1.5
   CTP + H2O => Phosphate + H+ + CDP  (cytosol)
   Genes: KAJ8700432.1 or KAJ8700433.1

7. CDP phosphohydrolase (rxn00366), EC 3.6.1.5, 3.6.1.6
   CDP + H2O => CMP + Phosphate + 2 H+  (cytosol)
   Genes: KAJ8700432.1 or KAJ8700433.1

8. ATP:CDP phosphotransferase (rxn00409), EC 2.7.4.6
   ATP + CDP <=> ADP + CTP  (cytosol)
   Genes: KAJ8699651.1

9. UTP:L-glutamine amido-ligase (ADP-forming) (rxn00412), EC 6.3.4.2
   H2O + ATP + L-Glutamine + UTP => ADP + Phosphate + L-Glutamate + CTP + 2 H+  (cytosol)
   Genes: KAJ8692528.1 or KAJ8692529.1

10. hydrogen-carbonate:L-glutamine amido-ligase (ADP-forming, carbamate-phosphorylating) (rxn00414), EC 6.3.5.5
   H2O + 2 ATP + L-Glutamine + H2CO3 => 2 ADP + Phosphate + L-Glutamate + 2 H+ + Carbamoylphosphate  (cytosol)
   Genes: KAJ8689104.1 or KAJ8689105.1 or KAJ8694371.1 or KAJ8694548.1

11. Carbamoyl-phosphate:L-aspartate carbamoyltransferase (rxn01018), EC 2.1.3.2
   L-Aspartate + Carbamoylphosphate => N-Carbamoyl-L-aspartate + Phosphate + H+  (cytosol)
   Genes: KAJ8689104.1 or KAJ8689105.1 or KAJ8694371.1 or KAJ8694548.1

12. (S)-Dihydroorotate amidohydrolase (rxn01465), EC 3.5.2.3
   S-Dihydroorotate + H2O <=> H+ + N-Carbamoyl-L-aspartate  (cytosol)
   Genes: KAJ8697982.1 or KAJ8697983.1

13. orotidine-5'-phosphate carboxy-lyase (UMP-forming) (rxn00710), EC 4.1.1.23
   Orotidylic acid + H+ => CO2 + UMP  (cytosol)
   Genes: KAJ8698337.1

14. P1,P4-bis(5'-uridyl)-tetraphosphate uridylohydrolase (rxn00714), EC 3.6.1.17
   UppppU + H2O => UTP + H+ + UMP  (cytosol)
   Genes: KAJ8702114.1

15. dCMP aminohydrolase (rxn01217), EC 3.5.4.12
   dCMP + H2O + H+ <=> dUMP + NH3  (cytosol)
   Genes: KAJ8702228.1

16. 5,10-Methylenetetrahydrofolate:dUMP C-methyltransferase (rxn01520), EC 2.1.1.45
   5-10-Methylenetetrahydrofolate + dUMP => dTMP + Dihydrofolate  (cytosol)
   Genes: KAJ8698696.1 or KAJ8702130.1

17. Orotidine-5'-phosphate:diphosphate phospho-alpha-D-ribosyl-transferase (rxn01362), EC 2.4.2.10
   PPi + H+ + Orotidylic acid <=> Orotate + PRPP  (cytosol)
   Genes: KAJ8688705.1

18. UMP:diphosphate phospho-alpha-D-ribosyltransferase (rxn00711), EC 2.4.2.9
   Uracil + PRPP => PPi + H+ + UMP  (cytosol)
   Genes: KAJ8697753.1

19. (S)-dihydroorotate:quinone oxidoreductase (rxn14299), EC 1.3.5.2
   S-Dihydroorotate + Chinone <=> Orotate + Quinol  (cytosol)
   Genes: KAJ8695171.1

20. Cytidine aminohydrolase (rxn01368), EC 3.5.4.5
   Cytidine + H2O + H+ <=> Uridine + NH3  (cytosol)
   Genes: KAJ8695606.1 or KAJ8700610.1

21. ATP:dCDP phosphotransferase (rxn01673), EC 2.7.4.6
   dCDP + ATP <=> dCTP + ADP  (cytosol)
   Genes: KAJ8699651.1

22. ATP:dUDP phosphotransferase (rxn01678), EC 2.7.4.6
   dUDP + ATP <=> dUTP + ADP  (cytosol)
   Genes: KAJ8699651.1

23. Deoxycytidine aminohydrolase (rxn01800), EC 3.5.4.14, 3.5.4.5
   Deoxycytidine + H2O + H+ <=> NH3 + Deoxyuridine  (cytosol)
   Genes: KAJ8695606.1 or KAJ8700610.1

24. deoxyuridine:orthophosphate 2-deoxy-D-ribosyltransferase (rxn01799), EC 2.4.2.1, 2.4.2.23, 2.4.2.3
   Deoxyuridine + Phosphate <=> Uracil + deoxyribose-1-phosphate  (cytosol)
   Genes: KAJ8700870.1

25. NADPH:oxidized-thioredoxin oxidoreductase (rxn05289), EC 1.6.4.5, 1.8.1.9
   NADPH + H+ + trdox => NADP + trdrd  (cytosol)
   Genes: KAJ8703292.1

26. Deoxycytidine triphosphate:DNA deoxynucleotidyltransferase (DNA-directed) (rxn05818), EC 2.7.7.7
   PPi => dCTP  (cytosol)
   Genes: KAJ8693188.1 or KAJ8694871.1 or KAJ8695119.1 or KAJ8695120.1 or KAJ8699718.1 or KAJ8699719.1 or KAJ8702610.1

27. deoxythymidine triphosphate:DNA deoxynucleotidyltransferase (DNA-directed) (rxn05819), EC 2.7.7.7
   PPi => TTP  (cytosol)
   Genes: KAJ8693188.1 or KAJ8694871.1 or KAJ8695119.1 or KAJ8695120.1 or KAJ8699718.1 or KAJ8699719.1 or KAJ8702610.1

28. ATP:dTDP phosphotransferase (rxn01512), EC 2.7.4.6
   ATP + dTDP <=> TTP + ADP  (cytosol)
   Genes: KAJ8699651.1

29. dTTP nucleotidohydrolase (rxn01514), EC 3.6.1.15, 3.6.1.39, 3.6.1.5
   H2O + TTP => Phosphate + H+ + dTDP  (cytosol)
   Genes: KAJ8700432.1 or KAJ8700433.1

30. dTDP phosphohydrolase (rxn01511), EC 3.6.1.5, 3.6.1.6
   dTDP + H2O => dTMP + Phosphate + 2 H+  (cytosol)
   Genes: KAJ8700432.1 or KAJ8700433.1

31. CTP:RNA cytidylyltransferase (DNA-directed) (rxn05847), EC 2.7.7.48, 2.7.7.6
   PPi => CTP  (cytosol)
   Genes: KAJ8690548.1 or KAJ8690549.1 or KAJ8690550.1 or KAJ8690551.1 or KAJ8690626.1 or KAJ8694333.1 or KAJ8694334.1 or KAJ8694424.1 or KAJ8694426.1 or KAJ8694427.1 or KAJ8696947.1 or KAJ8697669.1 or KAJ8698494.1 or KAJ8701086.1 or KAJ8701087.1 or KAJ8702294.1 or KAJ8703269.1 or KAJ8703558.1

32. UTP:RNA uridylyltransferase (rxn05848), EC 2.7.7.48, 2.7.7.52, 2.7.7.6
   PPi => UTP  (cytosol)
   Genes: KAJ8690548.1 or KAJ8690549.1 or KAJ8690550.1 or KAJ8690551.1 or KAJ8690626.1 or KAJ8694333.1 or KAJ8694334.1 or KAJ8694424.1 or KAJ8694426.1 or KAJ8694427.1 or KAJ8696947.1 or KAJ8697669.1 or KAJ8698494.1 or KAJ8701086.1 or KAJ8701087.1 or KAJ8702294.1 or KAJ8703269.1 or KAJ8703558.1

33. 2'-Deoxyuridine 5'-diphosphate:oxidized-thioredoxin 2'-oxidoreductase (rxn06075), EC 1.17.4.1
   H2O + dUDP + trdox => UDP + trdrd  (cytosol)
   Genes: KAJ8696617.1 or KAJ8698193.1 or KAJ8698194.1

34. 2'-Deoxycytidine diphosphate:oxidized-thioredoxin 2'-oxidoreductase (rxn06076), EC 1.17.4.1
   H2O + dCDP + trdox => CDP + trdrd  (cytosol)
   Genes: KAJ8696617.1 or KAJ8698193.1 or KAJ8698194.1

Genes: KAJ8699651.1, KAJ8700432.1, KAJ8700433.1, KAJ8692528.1, KAJ8692529.1, KAJ8689104.1, KAJ8689105.1, KAJ8694371.1, KAJ8694548.1, KAJ8698337.1, KAJ8697753.1, KAJ8702114.1, KAJ8702228.1, KAJ8688705.1, KAJ8695606.1, KAJ8700610.1, KAJ8697982.1, KAJ8697983.1, KAJ8698696.1, KAJ8702130.1, KAJ8700870.1, KAJ8703292.1, KAJ8693188.1, KAJ8694871.1, KAJ8695119.1, KAJ8695120.1, KAJ8699718.1, KAJ8699719.1, KAJ8702610.1, KAJ8690548.1, KAJ8690549.1, KAJ8690550.1, KAJ8690551.1, KAJ8690626.1, KAJ8694333.1, KAJ8694334.1, KAJ8694424.1, KAJ8694426.1, KAJ8694427.1, KAJ8696947.1, KAJ8697669.1, KAJ8698494.1, KAJ8701086.1, KAJ8701087.1, KAJ8702294.1, KAJ8703269.1, KAJ8703558.1, KAJ8696617.1, KAJ8698193.1, KAJ8698194.1, KAJ8695171.1